Respiration in Pseudomonas fluorescens WH6
Subsystem of AGORA2 Pseudomonas fluorescens WH6, a genome-scale metabolic model of Pseudomonas fluorescens WH6, version 2.01. It holds 21 reactions and 21 genes.
Reactions are grouped by the subsystem they have in other AGORA2 strains.

reaction | equation | compartment | EC | gene rule | PMID
ATP synthase (four protons for one ATP), periplasmatic | ADP [cytoplasm] + 4 proton [periplasm] + hydrogenphosphate [cytoplasm] => ATP [cytoplasm] + Water [cytoplasm] + 3 proton [cytoplasm] | several | - | - | -
cytochrome-c oxidase (2 protons) | 2 Ferrocytochrome C + 2 proton + 0.5 O2 => 2 Ferricytochrome c + Water | cytoplasm | 1.9.3.1 | PFWH6_RS00275 or PFWH6_RS20980 or PFWH6_RS20960 or PFWH6_RS00280 or PFWH6_RS20955 or PFWH6_RS20975 or PFWH6_RS20950 or PFWH6_RS20970 or PFWH6_RS20965 or PFWH6_RS00290 | -
cytochrome-c oxidase (H+/e- = 2), periplasmatic | 2 Ferrocytochrome C [cytoplasm] + 6 proton [cytoplasm] + 0.5 O2 [cytoplasm] => 2 Ferricytochrome c [cytoplasm] + Water [cytoplasm] + 4 proton [periplasm] | several | - | - | -
cytochrome oxidase bd (ubiquinol-8: 2 protons), periplasmatic | 2 proton [cytoplasm] + 0.5 O2 [cytoplasm] + Ubiquinol-8 [cytoplasm] => Water [cytoplasm] + 2 proton [periplasm] + Ubiquinone-8 [cytoplasm] | several | - | - | -
FMNH2-dependent monooxygenase | Reduced FMN + Isethionic acid + O2 => FMN + glycolaldehyde + Water + proton + Sulfite | cytoplasm | 1.14.14.5 | PFWH6_RS09265 or PFWH6_RS27360 or PFWH6_RS11365 | -
FMNH2-dependent monooxygenase (methanesulfonate) | Reduced FMN + methanesulfonate + O2 => formaldehyde + FMN + Water + proton + Sulfite | cytoplasm | 1.14.14.34, 1.14.14.5, 1.14.14. | PFWH6_RS09265 or PFWH6_RS27360 or PFWH6_RS11365 | -
FMNH2-dependent monooxygenase (ethanesulfonate) | ethanesulfonate + Reduced FMN + O2 => Acetaldehyde + FMN + Water + proton + Sulfite | cytoplasm | - | PFWH6_RS09265 or PFWH6_RS27360 or PFWH6_RS11365 | -
FMNH2-dependent monooxygenase (butanesulfonate) | butanesulfonate + Reduced FMN + O2 => Butanal + FMN + Water + proton + Sulfite | cytoplasm | 1.14.14.5 | PFWH6_RS11365 or PFWH6_RS09265 or PFWH6_RS27360 | -
FMN-dependent monooxygenase (hexanesulfonate) | Reduced FMN + hexanesulfonate + O2 => FMN + Water + proton + hexanal + Sulfite | cytoplasm | - | PFWH6_RS09265 or PFWH6_RS27360 or PFWH6_RS11365 | -
FMNH2-dependent monooxygenase (sulfoacetate) | Reduced FMN + O2 + sulfoacetate => FMN + glyoxylate + Water + proton + Sulfite | cytoplasm | - | PFWH6_RS09265 or PFWH6_RS27360 or PFWH6_RS11365 | -
ferredoxin oxidoreductase | Reduced ferredoxin + Nicotinamide adenine dinucleotide phosphate <=> Oxidized ferredoxin + proton + Nicotinamide adenine dinucleotide phosphate - reduced | cytoplasm | 1.18.1.2 | PFWH6_RS24595 or PFWH6_RS05900 | -
hydrogenase (ubiquinone-8: 2 protons), periplasmatic | Hydrogen [cytoplasm] + 2 proton [cytoplasm] + Ubiquinone-8 [cytoplasm] => 2 proton [periplasm] + Ubiquinol-8 [cytoplasm] | several | - | - | -
NADH dehydrogenase (ubiquinone-8 ) | proton + Nicotinamide adenine dinucleotide - reduced + Ubiquinone-8 => Nicotinamide adenine dinucleotide + Ubiquinol-8 | cytoplasm | 1.6.5.3 | PFWH6_RS16390 or PFWH6_RS28800 or PFWH6_RS03815 | -
NADH dehydrogenase (ubiquinone-8 & 3.5 protons), periplasmatic | 4.5 proton [cytoplasm] + Nicotinamide adenine dinucleotide - reduced [cytoplasm] + Ubiquinone-8 [cytoplasm] => 3.5 proton [periplasm] + Nicotinamide adenine dinucleotide [cytoplasm] + Ubiquinol-8 [cytoplasm] | several | - | - | -
NADH dehydrogenase (demethylmenaquinone-8 & 0 protons) | 2-Demethylmenaquinone 8 + proton + Nicotinamide adenine dinucleotide - reduced => 2-Demethylmenaquinol 8 + Nicotinamide adenine dinucleotide | cytoplasm | 1.6.5.3 | PFWH6_RS28800 or PFWH6_RS16390 or PFWH6_RS03815 | -
Nitrate reductase (Ubiquinol-8), periplasmatic | 2 proton [cytoplasm] + Nitrate [cytoplasm] + Ubiquinol-8 [cytoplasm] => Water [cytoplasm] + 2 proton [periplasm] + Nitrite [cytoplasm] + Ubiquinone-8 [cytoplasm] | several | - | - | -
nitrite Reductase (NADH) | 5 proton + 3 Nicotinamide adenine dinucleotide - reduced + Nitrite => 2 Water + 3 Nicotinamide adenine dinucleotide + Ammonium | cytoplasm | 1.7.1.15 | PFWH6_RS15215 and PFWH6_RS15225 and PFWH6_RS15220 | -
Nitrite reductase (NADP) | 5 proton + 3 Nicotinamide adenine dinucleotide phosphate - reduced + Nitrite => 2 Water + 3 Nicotinamide adenine dinucleotide phosphate + Ammonium | cytoplasm | 1.7.1.4 | PFWH6_RS15220 or PFWH6_RS15215 | -
cytochrome oxidase bd (menaquinol-8: 2 protons), periplasmatic | 2 proton [cytoplasm] + Menaquinol 8 [cytoplasm] + 0.5 O2 [cytoplasm] => Water [cytoplasm] + 2 proton [periplasm] + Menaquinone 8 [cytoplasm] | several | - | - | -
NADH dehydrogenase (menaquinone-8 & 0 protons) | proton + Menaquinone 8 + Nicotinamide adenine dinucleotide - reduced => Menaquinol 8 + Nicotinamide adenine dinucleotide | cytoplasm | 1.6.5.3 | PFWH6_RS16390 or PFWH6_RS28800 or PFWH6_RS03815 | -
Nitrate reductase (Menaquinol-8), periplasmatic | 2 proton [cytoplasm] + Menaquinol 8 [cytoplasm] + Nitrate [cytoplasm] => Water [cytoplasm] + 2 proton [periplasm] + Menaquinone 8 [cytoplasm] + Nitrite [cytoplasm] | several | - | - | -